UMP synthesis in Arabidopsis thaliana
Subsystem of Arnold2014_M_Cntl (HAHerrmann/FluxSamplingCol0Fum2), a genome-scale metabolic model of Arabidopsis thaliana. It holds 5 reactions and 4 genes.

1. Asp carbamoyltransferase (AspCT_h), EC 2.1.3.2
   Aspartate + Carbamoyl phosphate -> N-Carbamoyl-L-aspartate + Orthophosphate  (chloroplast)
   Genes: PYRB

2. DHOase_h, EC 3.5.2.3
   N-Carbamoyl-L-aspartate -> H2O, water + Dihydroorotate  (chloroplast)
   Genes: PYR4

3. DHO dehydrogenase (DHODH_m), EC 1.3.5.2
   Dihydroorotate + Ubiquinone + H+, proton -> Orotate + Ubiquinol  (mitochondrion)
   Genes: PYRD

4. orO PR-transferase (orOPRT_c), EC 2.4.2.10
   5-Phosphoribosyl 1-pyrophosphate + Orotate -> Diphosphate, Pyrophosphate + H+, proton + Orotidine 5-phosphate  (cytosol)
   Genes: AT3G54470

5. OMP decarboxylase (OMPDC_c), EC 4.1.1.23
   Orotidine 5-phosphate + H+, proton -> CO2, carbon dioxide + Uridine 5-phosphate  (cytosol)
   Genes: AT3G54470